# Cardiolipin Biosynthesis CL(18:0/18:2(9Z,12Z)/18:1(9Z)/18:1(11Z)) (SMP0069671, PW070685)

Organism: Mus musculus
Category: Metabolite Pathway / Metabolic
Propagated by homology from SMP0028217

## Summary
Cardiolipin (CL) is an important component of the inner mitochondrial membrane where it constitutes about 20% of the total lipid composition. It is essential for the optimal function of numerous enzymes that are involved in mitochondrial energy metabolism (Wikipedia). Cardiolipin biosynthesis occurs mainly in the mitochondria, but there also exists an alternative synthesis route for CDP-diacylglycerol that takes place in the endoplasmic reticulum. This second route may supplement this pathway. All membrane-localized enzymes are coloured dark green in the image. First, dihydroxyacetone phosphate (or glycerone phosphate) from glycolysis is used by the cytosolic enzyme glycerol-3-phosphate dehydrogenase [NAD(+)] to synthesize sn-glycerol 3-phosphate. Second, the mitochondrial outer membrane enzyme glycerol-3-phosphate acyltransferase esterifies an acyl-group to the sn-1 position of sn-glycerol 3-phosphate to form 1-acyl-sn-glycerol 3-phosphate (lysophosphatidic acid or LPA). Third, the enzyme 1-acyl-sn-glycerol-3-phosphate acyltransferase converts LPA into phosphatidic acid (PA or 1,2-diacyl-sn-glycerol 3-phosphate) by esterifying an acyl-group to the sn-2 position of the glycerol backbone. PA is then transferred to the inner mitochondrial membrane to continue cardiolipin synthesis. Fourth, magnesium-dependent phosphatidate cytidylyltransferase catalyzes the conversion of PA into CDP-diacylglycerol. Fifth, CDP-diacylglycerol--glycerol-3-phosphate 3-phosphatidyltransferase synthesizes phosphatidylglycerophosphate (PGP). Sixth, phosphatidylglycerophosphatase and protein-tyrosine phosphatase dephosphorylates PGP to form phosphatidylglycerol (PG). Last, cardiolipin synthase catalyzes the synthesis of cardiolipin by transferring a phosphatidyl group from a second CDP-diacylglycerol to PG. It requires a divalent metal cation cofactor.

## Reactions
1. NADH + Dihydroxyacetone phosphate + Hydrogen Ion => NAD + Glycerol 3-phosphate; catalyst: Glycerol-3-phosphate dehydrogenase [NAD(+)], cytoplasmic (Gpd1)
2. Stearoyl-CoA + Glycerol 3-phosphate => Coenzyme A + LPA(18:0/0:0); catalyst: Glycerol-3-phosphate acyltransferase 1, mitochondrial (Gpam)
3. Linoleoyl-CoA + LPA(18:0/0:0) => Coenzyme A + PA(18:0/18:2(9Z,12Z)); catalyst: 1-acyl-sn-glycerol-3-phosphate acyltransferase epsilon (Agpat5)
4. Transport: PA(18:0/18:2(9Z,12Z)) [Mitochondrial Outer Membrane] => PA(18:0/18:2(9Z,12Z)) [Mitochondrial Inner Membrane]
5. Cytidine triphosphate + PA(18:0/18:2(9Z,12Z)) => CDP-DG(18:0/18:2(9Z,12Z)) + Pyrophosphate; catalyst: Phosphatidate cytidylyltransferase 2 (Cds2); EC 2.7.7.41
6. CDP-DG(18:0/18:2(9Z,12Z)) + Glycerol 3-phosphate => Cytidine monophosphate + PGP(18:0/18:2(9Z,12Z)); catalyst: CDP-diacylglycerol--glycerol-3-phosphate 3-phosphatidyltransferase, mitochondrial (Pgs1); EC 2.7.8.5
7. Water + PGP(18:0/18:2(9Z,12Z)) => PG(18:0/18:2(9Z,12Z)) + Phosphate; catalyst: Phosphatidylglycerophosphatase and protein-tyrosine phosphatase 1 (Ptpmt1)
8. PG(18:0/18:2(9Z,12Z)) + CDP-DG(18:1(9Z)/18:1(11Z)) => Cytidine monophosphate + CL(18:0/18:2(9Z,12Z)/18:1(9Z)/18:1(11Z)); catalyst: Cardiolipin synthase (CMP-forming) (Crls1)

## Linked pathways
Glycolysis via Dihydroxyacetone phosphate

## Proteins
Glycerol-3-phosphate acyltransferase 1, mitochondrial (Gpam, Q61586); Phosphatidylglycerophosphatase and protein-tyrosine phosphatase 1 (Ptpmt1, Q66GT5); CDP-diacylglycerol--glycerol-3-phosphate 3-phosphatidyltransferase, mitochondrial (Pgs1, Q8BHF7); Phosphatidate cytidylyltransferase 2 (Cds2, Q99L43); 1-acyl-sn-glycerol-3-phosphate acyltransferase epsilon (Agpat5, Q9D1E8); Cardiolipin synthase (CMP-forming) (Crls1, Q80ZM8); Glycerol-3-phosphate dehydrogenase [NAD(+)], cytoplasmic (Gpd1, P13707)

## Metabolites
CDP-DG(18:0/18:2(9Z,12Z)); CDP-DG(18:1(9Z)/18:1(11Z)); CL(18:0/18:2(9Z,12Z)/18:1(9Z)/18:1(11Z)); Coenzyme A; Cytidine monophosphate; Cytidine triphosphate; Dihydroxyacetone phosphate; Glycerol 3-phosphate; Hydrogen Ion; LPA(18:0/0:0); Linoleoyl-CoA; NAD; NADH; PA(18:0/18:2(9Z,12Z)); PG(18:0/18:2(9Z,12Z)); PGP(18:0/18:2(9Z,12Z)); Phosphate; Pyrophosphate; Stearoyl-CoA; Water

## References
PMID 22409430